Cardiolipin Biosynthesis CL(i-13:0/i-16:0/i-19:0/a-17:0) (SMP0058422, PW059347)

Organism: Homo sapiens
Category: Disease

Summary
Cardiolipin (CL) is an important component of the inner mitochondrial membrane where it constitutes about 20% of the total lipid composition. It is essential for the optimal function of numerous enzymes that are involved in mitochondrial energy metabolism. (Wikipedia) Cardiolipin biosynthesis occurs mainly in the mitochondria, but there also exists an alternative synthesis route for CDP-diacylglycerol that takes place in the endoplasmic reticulum. This second route may supplement this pathway. All membrane-localized enzymes are coloured dark green in the image. First, dihydroxyacetone phosphate (or glycerone phosphate) from glycolysis is used by the cytosolic enzyme glycerol-3-phosphate dehydrogenase [NAD(+)] to synthesize sn-glycerol 3-phosphate. Second, the mitochondrial outer membrane enzyme glycerol-3-phosphate acyltransferase esterifies an acyl-group to the sn-1 position of sn-glycerol 3-phosphate to form 1-acyl-sn-glycerol 3-phosphate (lysophosphatidic acid or LPA). Third, the enzyme 1-acyl-sn-glycerol-3-phosphate acyltransferase converts LPA into phosphatidic acid (PA or 1,2-diacyl-sn-glycerol 3-phosphate) by esterifying an acyl-group to the sn-2 position of the glycerol backbone. PA is then transferred to the inner mitochondrial membrane to continue cardiolipin synthesis. Fourth, magnesium-dependent phosphatidate cytidylyltransferase catalyzes the conversion of PA into CDP-diacylglycerol. Fifth, CDP-diacylglycerol--glycerol-3-phosphate 3-phosphatidyltransferase synthesizes phosphatidylglycerophosphate (PGP). Sixth, phosphatidylglycerophosphatase and protein-tyrosine phosphatase dephosphorylates PGP to form phosphatidylglycerol (PG). Last, cardiolipin synthase catalyzes the synthesis of cardiolipin by transferring a phosphatidyl group from a second CDP-diacylglycerol to PG. It requires a divalent metal cation cofactor. Newly synthesized cardiolipins undergo remodeling, a process carried out by the enzyme tafazzin. A mutated tafazzin gene disrupts this post-synthetic remodeling and causes Barth syndrome (BTHS), an X-linked human disease (PMID: 16973164). BTHS patients seem to lack acyl specificity and consequently, many potential cardiolipin species can exist (PMID: 16226238).

Reactions
1. NADH + Dihydroxyacetone phosphate + Hydrogen Ion => NAD + Glycerol 3-phosphate; enzyme: Glycerol-3-phosphate dehydrogenase [NAD(+)], cytoplasmic (GPD1)
2. Isotridecanoyl-CoA + Glycerol 3-phosphate => Coenzyme A + LPA(i-13:0/0:0); enzyme: Glycerol-3-phosphate acyltransferase 1, mitochondrial (GPAM)
3. LPA(i-13:0/0:0) + Isohexadecanoyl-CoA => Coenzyme A + PA(i-13:0/i-16:0); enzyme: 1-acyl-sn-glycerol-3-phosphate acyltransferase epsilon (AGPAT5)
4. PA(i-13:0/i-16:0) + Cytidine triphosphate => CDP-DG(i-13:0/i-16:0) + Pyrophosphate; enzyme: Phosphatidate cytidylyltransferase 2 (CDS2); EC 2.7.7.41
5. CDP-DG(i-13:0/i-16:0) + Glycerol 3-phosphate => Cytidine monophosphate + PGP(i-13:0/i-16:0); enzyme: CDP-diacylglycerol--glycerol-3-phosphate 3-phosphatidyltransferase, mitochondrial (PGS1); EC 2.7.8.5
6. Water + PGP(i-13:0/i-16:0) => PG(i-13:0/i-16:0) + Phosphate; enzyme: Phosphatidylglycerophosphatase and protein-tyrosine phosphatase 1 (PTPMT1)
7. PG(i-13:0/i-16:0) + CDP-DG(i-19:0/a-17:0) => Cytidine monophosphate + CL(i-13:0/i-16:0/i-19:0/a-17:0); enzyme: Cardiolipin synthase (CRLS1)

Linked pathways
Glycolysis via Dihydroxyacetone phosphate

Proteins
Phosphatidate cytidylyltransferase 2 (CDS2, O95674); Cardiolipin synthase (CRLS1, Q9UJA2); CDP-diacylglycerol--glycerol-3-phosphate 3-phosphatidyltransferase, mitochondrial (PGS1, Q32NB8); Glycerol-3-phosphate acyltransferase 1, mitochondrial (GPAM, Q9HCL2); Glycerol-3-phosphate dehydrogenase [NAD(+)], cytoplasmic (GPD1, P21695); Phosphatidylglycerophosphatase and protein-tyrosine phosphatase 1 (PTPMT1, Q8WUK0); 1-acyl-sn-glycerol-3-phosphate acyltransferase epsilon (AGPAT5, Q9NUQ2)

Metabolites
CDP-DG(i-13:0/i-16:0); CDP-DG(i-19:0/a-17:0); CL(i-13:0/i-16:0/i-19:0/a-17:0); Coenzyme A; Cytidine monophosphate; Cytidine triphosphate; Dihydroxyacetone phosphate; Glycerol 3-phosphate; Hydrogen Ion; Isohexadecanoyl-CoA; Isotridecanoyl-CoA; LPA(i-13:0/0:0); NAD; NADH; PA(i-13:0/i-16:0); PG(i-13:0/i-16:0); PGP(i-13:0/i-16:0); Phosphate; Pyrophosphate; Water

References
PMID 16678169, PMID 21173190, PMID 22409430, PMID 18238778, PMID 16460752, PMID 24549054, PMID 7772607, PMID 14702039, PMID 17974005